A KEGG organism pathway
Organism: Streptomyces sp. WP-1 (Prokaryotes > Bacteria > Actinomycetota > Streptomyces)
Projected from a reference pathway through KEGG orthologs, so not all of it need apply to this organism.
Only part of this genome's gene assignments is listed here.

Reaction sequence 1 (genes listed for only part of it):
Step 1: Acetyl-CoA => Pyruvate. 2 Reduced ferredoxin + Acetyl-CoA + CO2 + 2 H+ <=> 2 Oxidized ferredoxin + Pyruvate + CoA (R01196, EC 1.2.7.11). Catalysed by 2-oxoglutarate/2-oxoacid ferredoxin oxidoreductase subunit alpha: QHG49_14985; 2-oxoglutarate/2-oxoacid ferredoxin oxidoreductase subunit beta: QHG49_14990.
Step 2: Pyruvate => Phosphoenolpyruvate. ATP + Pyruvate + Orthophosphate <=> AMP + Phosphoenolpyruvate + Diphosphate (R00206, EC 2.7.9.1). Catalysed by pyruvate, orthophosphate dikinase: ppdK (QHG49_23790).
Step 3: Phosphoenolpyruvate => Oxaloacetate. Orthophosphate + Oxaloacetate <=> H2O + Phosphoenolpyruvate + CO2 (R00345, EC 4.1.1.31). Catalysed by phosphoenolpyruvate carboxylase: ppc (QHG49_20650).
Step 4: Oxaloacetate => (S)-Malate. Reaction R00342.
Step 5: (S)-Malate <=> Fumarate. Reaction R01082.
Step 6: Fumarate <=> Succinate. Reaction R02164 or R00402.
Step 7: Succinate => Succinyl-CoA. ATP + Succinate + CoA <=> ADP + Orthophosphate + Succinyl-CoA (R00405, EC 6.2.1.5). Catalysed by succinyl-CoA synthetase alpha subunit: sucD (QHG49_14150); succinyl-CoA synthetase beta subunit: sucC (QHG49_14155).
Step 8: Succinyl-CoA => 2-Oxoglutarate. 2 Reduced ferredoxin + Succinyl-CoA + CO2 + 2 H+ <=> 2 Oxidized ferredoxin + 2-Oxoglutarate + CoA (R01197, EC 1.2.7.11, 1.2.7.3). Catalysed by 2-oxoglutarate/2-oxoacid ferredoxin oxidoreductase subunit alpha: QHG49_14985; 2-oxoglutarate/2-oxoacid ferredoxin oxidoreductase subunit beta: QHG49_14990.
Step 9: 2-Oxoglutarate => Isocitrate. Isocitrate + NADP+ <=> 2-Oxoglutarate + CO2 + NADPH + H+ (R00267, EC 1.1.1.42). Catalysed by isocitrate dehydrogenase: QHG49_05035.
Step 10: Isocitrate => cis-Aconitate. Isocitrate <=> cis-Aconitate + H2O (R01900, EC 4.2.1.3). Catalysed by aconitate hydratase A / 2-methylisocitrate dehydratase: acnA (QHG49_08505).
Step 11: cis-Aconitate => Citrate. Citrate <=> cis-Aconitate + H2O (R01325, EC 4.2.1.3). Catalysed by aconitate hydratase A / 2-methylisocitrate dehydratase: acnA.
Step 12: Citrate => (3S)-Citryl-CoA. Reaction R01322.
Step 13: (3S)-Citryl-CoA => Oxaloacetate + Acetyl-CoA. Reaction R00354.

Further reactions:
  (S)-Methylmalonyl-CoA => (R)-Methylmalonyl-CoA. (R)-Methylmalonyl-CoA <=> (S)-Methylmalonyl-CoA (R02765, EC 5.1.99.1). Catalysed by methylmalonyl-CoA/ethylmalonyl-CoA epimerase: mce (QHG49_11660).
  (R)-Methylmalonyl-CoA <=> Succinyl-CoA (R00833, EC 5.4.99.2). Catalysed by methylmalonyl-CoA mutase: QHG49_08945.
  Acetoacetyl-CoA => Acetyl-CoA. 2 Acetyl-CoA <=> CoA + Acetoacetyl-CoA (R00238, EC 2.3.1.9). Catalysed by acetyl-CoA C-acetyltransferase: QHG49_11655.
  Acetyl-CoA <=> Acetyl phosphate. Acetyl-CoA + Orthophosphate <=> CoA + Acetyl phosphate (R00230, EC 2.3.1.8). Catalysed by phosphate acetyltransferase: pta (QHG49_11550).

The pathway described above: Carbon fixation pathways in prokaryotes - Streptomyces sp. WP-1
KEGG pathway strw00720
Class: Metabolism > Energy metabolism

Modules complete in this genome:
  Phosphate acetyltransferase-acetate kinase pathway, acetyl-CoA => acetate (M00579)
